Cardiolipin Biosynthesis CL(a-13:0/i-13:0/i-22:0/18:2(9Z,11Z))[rac] (PW493517)

Organism: Mus musculus
Category: Metabolic
Propagated by homology from PW387583

Reactions among these elements
1. Dihydroxyacetone phosphate + NADH => Glycerol 3-phosphate + NAD; catalysed by Glycerol-3-phosphate dehydrogenase [NAD(+)], cytoplasmic (Gpd1)
2. Anteisotridecanoyl-CoA + Glycerol 3-phosphate => Coenzyme A + LysoPA(a-13:0/0:0); catalysed by Glycerol-3-phosphate acyltransferase
3. LysoPA(a-13:0/0:0) + Isotridecanoyl-CoA => PA(a-13:0/i-13:0) + Coenzyme A; catalysed by 1-Acyl-sn-glycerol-3-phosphate acyltransferase epsilon
4. Cytidine triphosphate + PA(a-13:0/i-13:0) => Pyrophosphate + CDP-DG(a-13:0/i-13:0); catalysed by Phosphatidate cytidylyltransferase 2
5. CDP-DG(a-13:0/i-13:0) + Glycerol 3-phosphate => PGP(a-13:0/i-13:0) + Cytidine monophosphate; catalysed by CDP-diacylglycerol--glycerol-3-phosphate 3-phosphatidyltransferase, mitochondrial

Proteins
Glycerol-3-phosphate dehydrogenase [NAD(+)], cytoplasmic (Gpd1, P13707); Glycerol-3-phosphate dehydrogenase [NAD(+)], cytoplasmic (Gpd1, Q5DTS5); 1-Acyl-sn-glycerol-3-phosphate acyltransferase epsilon (Agpat5, Q9D1E8); 1-acyl-sn-glycerol-3-phosphate acyltransferase epsilon (Agpat5, Q8CGN6); Phosphatidate cytidylyltransferase 2 (Cds2, Q99L43); Phosphatidate cytidylyltransferase 2 (Cds2, Q6NSU1); CDP-diacylglycerol--glycerol-3-phosphate 3-phosphatidyltransferase, mitochondrial (Pgs1, Q8BHF7); CDP-diacylglycerol--glycerol-3-phosphate 3-phosphatidyltransferase, mitochondrial (Pgs1, Q8R4R7); Phosphatidylglycerophosphatase and protein-tyrosine phosphatase 1 (Ptpmt1, Q66GT5); Phosphatidylglycerophosphatase and protein-tyrosine phosphatase 1 (Ptpmt1, Q9D622); Glycerol-3-phosphate acyltransferase; Cardiolipin synthase

Genes in the diagram
Gpam, Crls1

Metabolites
Anteisotridecanoyl-CoA; CDP-DG(a-13:0/i-13:0); CDP-DG(i-22:0/18:2(9Z,11Z)); Coenzyme A; Cytidine monophosphate; Cytidine triphosphate; Dihydroxyacetone phosphate; Glycerol 3-phosphate; Hydrogen Ion; Isotridecanoyl-CoA; LysoPA(a-13:0/0:0); NAD; NADH; PA(a-13:0/i-13:0); PG(16:0/16:0); PGP(a-13:0/i-13:0); Phosphate; Pyrophosphate; Water

Description
Cardiolipin (CL) is an important component of the inner mitochondrial membrane where it constitutes about 20% of the total lipid composition. It is essential for the optimal function of numerous enzymes that are involved in mitochondrial energy metabolism (Wikipedia). Cardiolipin biosynthesis occurs mainly in the mitochondria, but there also exists an alternative synthesis route for CDP-diacylglycerol that takes place in the endoplasmic reticulum. This second route may supplement this pathway. All membrane-localized enzymes are coloured dark green in the image. First, dihydroxyacetone phosphate (or glycerone phosphate) from glycolysis is used by the cytosolic enzyme glycerol-3-phosphate dehydrogenase [NAD(+)] to synthesize sn-glycerol 3-phosphate. Second, the mitochondrial outer membrane enzyme glycerol-3-phosphate acyltransferase esterifies an acyl-group to the sn-1 position of sn-glycerol 3-phosphate to form 1-acyl-sn-glycerol 3-phosphate (lysophosphatidic acid or LPA). Third, the enzyme 1-acyl-sn-glycerol-3-phosphate acyltransferase converts LPA into phosphatidic acid (PA or 1,2-diacyl-sn-glycerol 3-phosphate) by esterifying an acyl-group to the sn-2 position of the glycerol backbone. PA is then transferred to the inner mitochondrial membrane to continue cardiolipin synthesis. Fourth, magnesium-dependent phosphatidate cytidylyltransferase catalyzes the conversion of PA into CDP-diacylglycerol. Fifth, CDP-diacylglycerol--glycerol-3-phosphate 3-phosphatidyltransferase synthesizes phosphatidylglycerophosphate (PGP). Sixth, phosphatidylglycerophosphatase and protein-tyrosine phosphatase dephosphorylates PGP to form phosphatidylglycerol (PG). Last, cardiolipin synthase catalyzes the synthesis of cardiolipin by transferring a phosphatidyl group from a second CDP-diacylglycerol to PG. It requires a divalent metal cation cofactor.